Pathway: Microbial metabolism in diverse environments - Hydrogenophaga crocea (part 3 of 3)
KEGG pathway hcz01120
Organism: Hydrogenophaga crocea (Prokaryotes > Bacteria > Betaproteobacteria > Hydrogenophaga)
Projected from a reference pathway through KEGG orthologs, so not all of it need apply to this organism.

[Further reactions]
* O-Phospho-L-homoserine <=> L-Threonine. O-Phospho-L-homoserine + H2O <=> L-Threonine + Orthophosphate (R01466, EC 4.2.3.1). Catalysed by threonine synthase: G9Q37_09345.
* L-Threonine <=> Glycine. L-Threonine <=> Glycine + Acetaldehyde (R00751, EC 4.1.2.48). Catalysed by threonine aldolase: ltaE (G9Q37_18755).
* L-Homoserine <=> L-Aspartate 4-semialdehyde. L-Homoserine + NAD+ <=> L-Aspartate 4-semialdehyde + NADH + H+ (R01773, EC 1.1.1.3). Catalysed by homoserine dehydrogenase: G9Q37_09350.
* L-Homoserine <=> L-Aspartate 4-semialdehyde. L-Homoserine + NADP+ <=> L-Aspartate 4-semialdehyde + NADPH + H+ (R01775, EC 1.1.1.3). Catalysed by homoserine dehydrogenase: G9Q37_09350.
* L-Homoserine <=> O-Succinyl-L-homoserine. Succinyl-CoA + L-Homoserine <=> CoA + O-Succinyl-L-homoserine (R01777, EC 2.3.1.46). Catalysed by homoserine O-acetyltransferase/O-succinyltransferase: G9Q37_17080.
* (4R,7R)-4-Isopropenyl-7-methyl-2-oxo-oxepanone <=> (3R)-6-Hydroxy-3-isopropenyl-heptanoate. (4R,7R)-4-Isopropenyl-7-methyl-2-oxo-oxepanone + H2O <=> (3R)-6-Hydroxy-3-isopropenyl-heptanoate (R06390, EC 3.1.1.83). Catalysed by epsilon-lactone hydrolase: G9Q37_07250, G9Q37_17260.
* Cyclohexanone <=> epsilon-Caprolactone. Cyclohexanone + Oxygen + NADPH + H+ <=> epsilon-Caprolactone + NADP+ + H2O (R02231, EC 1.14.13.22). Catalysed by cyclohexanone monooxygenase: G9Q37_07255.
* epsilon-Caprolactone <=> 6-Hydroxyhexanoic acid. epsilon-Caprolactone + H2O <=> 6-Hydroxyhexanoic acid (R03751, EC 3.1.1.17, 3.1.1.83). Catalysed by gluconolactonase: G9Q37_04190; epsilon-lactone hydrolase: G9Q37_07250, G9Q37_17260.
* N-Succinyl-LL-2,6-diaminoheptanedioate <=> LL-2,6-Diaminoheptanedioate. N-Succinyl-LL-2,6-diaminoheptanedioate + H2O <=> Succinate + LL-2,6-Diaminoheptanedioate (R02734, EC 3.5.1.18). Catalysed by succinyl-diaminopimelate desuccinylase: dapE (G9Q37_06610).
* LL-2,6-Diaminoheptanedioate <=> meso-2,6-Diaminoheptanedioate (R02735, EC 5.1.1.7). Catalysed by diaminopimelate epimerase: dapF (G9Q37_12755).
* meso-2,6-Diaminoheptanedioate <=> L-Lysine. meso-2,6-Diaminoheptanedioate <=> L-Lysine + CO2 (R00451, EC 4.1.1.20). Catalysed by diaminopimelate decarboxylase: lysA (G9Q37_20745).
* Vanillate <=> 3,4-Dihydroxybenzoate. Vanillate + Oxygen + NADH + H+ <=> 3,4-Dihydroxybenzoate + NAD+ + H2O + Formaldehyde (R05274, EC 1.14.13.82). Catalysed by vanillate monooxygenase: G9Q37_03425, G9Q37_13935; vanillate monooxygenase ferredoxin subunit: G9Q37_03435, G9Q37_15280, G9Q37_15310.
* 2-Hydroxycyclohexan-1-one <=> 1-Oxa-2-oxo-3-hydroxycycloheptane. NADPH + 2-Hydroxycyclohexan-1-one + H+ + Oxygen <=> NADP+ + 1-Oxa-2-oxo-3-hydroxycycloheptane + H2O (R06622, EC 1.14.13.22). Catalysed by cyclohexanone monooxygenase: G9Q37_07255.
* 2-Carboxy-2,5-dihydro-5-oxofuran-2-acetate <=> 2-Oxo-2,3-dihydrofuran-5-acetate. 2-Carboxy-2,5-dihydro-5-oxofuran-2-acetate <=> 2-Oxo-2,3-dihydrofuran-5-acetate + CO2 (R03470, EC 4.1.1.44). Catalysed by 4-carboxymuconolactone decarboxylase: G9Q37_04200.
* Geranoyl-CoA <=> 3-(4-Methylpent-3-en-1-yl)pent-2-enedioyl-CoA. ATP + Geranoyl-CoA + HCO3- <=> ADP + Orthophosphate + 3-(4-Methylpent-3-en-1-yl)pent-2-enedioyl-CoA (R03494, EC 6.4.1.5). Catalysed by geranyl-CoA carboxylase alpha subunit: G9Q37_12940; geranyl-CoA carboxylase beta subunit: G9Q37_12955.
* 3-(4-Methylpent-3-en-1-yl)pent-2-enedioyl-CoA <=> 3-Hydroxy-3-(4-methylpent-3-en-1-yl)glutaryl-CoA. 3-Hydroxy-3-(4-methylpent-3-en-1-yl)glutaryl-CoA <=> 3-(4-Methylpent-3-en-1-yl)pent-2-enedioyl-CoA + H2O (R03493, EC 4.2.1.57). Catalysed by isohexenylglutaconyl-CoA hydratase: G9Q37_12945.
* 3-Hydroxy-3-(4-methylpent-3-en-1-yl)glutaryl-CoA <=> 7-Methyl-3-oxo-6-octenoyl-CoA. 3-Hydroxy-3-(4-methylpent-3-en-1-yl)glutaryl-CoA <=> 7-Methyl-3-oxo-6-octenoyl-CoA + Acetate (R08090, EC 4.1.3.4). Catalysed by hydroxymethylglutaryl-CoA lyase: G9Q37_01595, G9Q37_14005, G9Q37_15495, G9Q37_19245.
* 7-Methyl-3-oxo-6-octenoyl-CoA <=> 5-Methylhex-4-enoyl-CoA + Acetyl-CoA. 7-Methyl-3-oxo-6-octenoyl-CoA + CoA <=> 5-Methylhex-4-enoyl-CoA + Acetyl-CoA (R08091, EC 2.3.1.16). Catalysed by acetyl-CoA acyltransferase: G9Q37_13105.
* (2E)-5-Methylhexa-2,4-dienoyl-CoA <=> 3-Hydroxy-5-methylhex-4-enoyl-CoA. (2E)-5-Methylhexa-2,4-dienoyl-CoA + H2O <=> 3-Hydroxy-5-methylhex-4-enoyl-CoA (R08093, EC 4.2.1.17). Catalysed by enoyl-CoA hydratase: G9Q37_12395; 3-hydroxyacyl-CoA dehydrogenase / enoyl-CoA hydratase / 3-hydroxybutyryl-CoA epimerase: G9Q37_06935.
* 3-Hydroxy-5-methylhex-4-enoyl-CoA <=> 5-Methyl-3-oxo-4-hexenoyl-CoA. 3-Hydroxy-5-methylhex-4-enoyl-CoA + NAD+ <=> 5-Methyl-3-oxo-4-hexenoyl-CoA + NADH + H+ (R08094, EC 1.1.1.35). Catalysed by 3-hydroxyacyl-CoA dehydrogenase / enoyl-CoA hydratase / 3-hydroxybutyryl-CoA epimerase: G9Q37_06935.
* 5-Methyl-3-oxo-4-hexenoyl-CoA <=> 3-Methylcrotonyl-CoA. 5-Methyl-3-oxo-4-hexenoyl-CoA + CoA <=> 3-Methylcrotonyl-CoA + Acetyl-CoA (R08095, EC 2.3.1.16). Catalysed by acetyl-CoA acyltransferase: G9Q37_13105.
* (S)-4-Hydroxymandelate <=> 4-Hydroxyphenylglyoxylate. (S)-4-Hydroxymandelate + Acceptor <=> 4-Hydroxyphenylglyoxylate + Reduced acceptor (R04160, EC 1.1.99.31). Catalysed by (S)-mandelate dehydrogenase: G9Q37_10890.
* Chloranil <=> Tetrachlorohydroquinone. Tetrachlorohydroquinone + NAD+ <=> Chloranil + NADH + H+ (R11585, EC 1.1.1.404). Catalysed by tetrachlorobenzoquinone reductase: G9Q37_00975, G9Q37_13985.
* 2-Chloromaleylacetate <=> 2-Maleylacetate. 2-Chloromaleylacetate + NADH <=> 2-Maleylacetate + NAD+ + Cl- (R05355, EC 1.3.1.32). Catalysed by maleylacetate reductase: G9Q37_04845.
* O-Phospho-L-serine <=> 3-Phosphonooxypyruvate. O-Phospho-L-serine + 2-Oxoglutarate <=> 3-Phosphonooxypyruvate + L-Glutamate (R04173, EC 2.6.1.52). Catalysed by phosphoserine aminotransferase: serC (G9Q37_03890).
* 2,3,4,5-Tetrahydrodipicolinate <=> (2S,4S)-4-Hydroxy-2,3,4,5-tetrahydrodipicolinate. 2,3,4,5-Tetrahydrodipicolinate + NAD+ + H2O <=> (2S,4S)-4-Hydroxy-2,3,4,5-tetrahydrodipicolinate + NADH + H+ (R04198, EC 1.17.1.8). Catalysed by 4-hydroxy-tetrahydrodipicolinate reductase: dapB (G9Q37_16425).
* 2,3,4,5-Tetrahydrodipicolinate <=> (2S,4S)-4-Hydroxy-2,3,4,5-tetrahydrodipicolinate. 2,3,4,5-Tetrahydrodipicolinate + NADP+ + H2O <=> (2S,4S)-4-Hydroxy-2,3,4,5-tetrahydrodipicolinate + NADPH + H+ (R04199, EC 1.17.1.8). Catalysed by 4-hydroxy-tetrahydrodipicolinate reductase: dapB.
* Protoanemonin <=> cis-Acetylacrylate. Protoanemonin + H2O <=> cis-Acetylacrylate (R05510, EC 3.1.1.45). Catalysed by carboxymethylenebutenolidase: G9Q37_10675, G9Q37_15305, G9Q37_18555.
* 2-Hydroxy-2-hydropyrone-4,6-dicarboxylate <=> 2-Pyrone-4,6-dicarboxylate. 2-Hydroxy-2-hydropyrone-4,6-dicarboxylate + NAD+ <=> 2-Pyrone-4,6-dicarboxylate + NADH + H+ (R04278, EC 1.1.1.312). Catalysed by 2-hydroxy-4-carboxymuconate semialdehyde hemiacetal dehydrogenase: G9Q37_09985.
* 2-Pyrone-4,6-dicarboxylate <=> (1E)-4-Oxobut-1-ene-1,2,4-tricarboxylate. 2-Pyrone-4,6-dicarboxylate + H2O <=> (1E)-4-Oxobut-1-ene-1,2,4-tricarboxylate (R04277, EC 3.1.1.57). Catalysed by 2-pyrone-4,6-dicarboxylate lactonase: G9Q37_10000.
* 2-Hydroxy-2-hydropyrone-4,6-dicarboxylate <=> 2-Pyrone-4,6-dicarboxylate. 2-Hydroxy-2-hydropyrone-4,6-dicarboxylate + NADP+ <=> 2-Pyrone-4,6-dicarboxylate + NADPH + H+ (R04279, EC 1.1.1.312). Catalysed by 2-hydroxy-4-carboxymuconate semialdehyde hemiacetal dehydrogenase: G9Q37_09985.
* 2-Bromomaleylacetate <=> 2-Maleylacetate. 2-Bromomaleylacetate + NADH + H+ <=> 2-Maleylacetate + NAD+ + Bromide (R07781, EC 1.3.1.32). Catalysed by maleylacetate reductase: G9Q37_04845.
* 2,3,4,5-Tetrahydrodipicolinate <=> N-Succinyl-2-L-amino-6-oxoheptanedioate. Succinyl-CoA + 2,3,4,5-Tetrahydrodipicolinate + H2O <=> CoA + N-Succinyl-2-L-amino-6-oxoheptanedioate (R04365, EC 2.3.1.117). Catalysed by 2,3,4,5-tetrahydropyridine-2,6-dicarboxylate N-succinyltransferase: dapD (G9Q37_06620).
* N-Succinyl-LL-2,6-diaminoheptanedioate <=> N-Succinyl-2-L-amino-6-oxoheptanedioate. N-Succinyl-LL-2,6-diaminoheptanedioate + 2-Oxoglutarate <=> N-Succinyl-2-L-amino-6-oxoheptanedioate + L-Glutamate (R04475, EC 2.6.1.17). Catalysed by acetylornithine/N-succinyldiaminopimelate aminotransferase: G9Q37_02335; N-succinyldiaminopimelate aminotransferase: G9Q37_06625.
* 4-Carboxy-4-hydroxy-2-oxoadipate <=> (1E,3E)-4-Hydroxybuta-1,3-diene-1,2,4-tricarboxylate. 4-Carboxy-4-hydroxy-2-oxoadipate <=> (1E)-4-Oxobut-1-ene-1,2,4-tricarboxylate + H2O (R04478, EC 4.2.1.83). Catalysed by 4-oxalmesaconate hydratase: G9Q37_10010.
* cis-4-Carboxymethylenebut-2-en-4-olide <=> 2-Maleylacetate. cis-4-Carboxymethylenebut-2-en-4-olide + H2O <=> 2-Maleylacetate (R03893, EC 3.1.1.45). Catalysed by carboxymethylenebutenolidase: G9Q37_10675, G9Q37_15305, G9Q37_18555.
* Ethanol <=> Acetaldehyde. Ethanol + 2 Ferricytochrome c <=> 2 Ferrocytochrome c + Acetaldehyde + 2 H+ (R05198, EC 1.1.2.8). Catalysed by alcohol dehydrogenase (cytochrome c): G9Q37_03555.
* 2-Chloroethanol <=> Chloroacetaldehyde. 2-Chloroethanol + 2 Ferricytochrome c <=> Chloroacetaldehyde + 2 Ferrocytochrome c + 2 H+ (R05285, EC 1.1.2.8). Catalysed by alcohol dehydrogenase (cytochrome c): G9Q37_03555.
* Chloroacetaldehyde <=> Chloroacetic acid. Chloroacetaldehyde + NAD+ + H2O <=> Chloroacetic acid + NADH + H+ (R05286, EC 1.2.1.3). Catalysed by aldehyde dehydrogenase (NAD+): G9Q37_08500.
* Chloroacetic acid <=> Glycolate. Chloroacetic acid + H2O <=> Glycolate + Hydrochloric acid (R05287, EC 3.8.1.2). Catalysed by 2-haloacid dehalogenase: G9Q37_11445, G9Q37_18595.
* trans-3-Chloro-2-propene-1-ol <=> trans-3-Chloroallyl aldehyde. trans-3-Chloro-2-propene-1-ol + NAD+ <=> trans-3-Chloroallyl aldehyde + NADH + H+ (R05233, EC 1.1.1.1). Catalysed by S-(hydroxymethyl)glutathione dehydrogenase / alcohol dehydrogenase: G9Q37_15180; alcohol dehydrogenase, propanol-preferring: G9Q37_06485.
* trans-3-Chloroallyl aldehyde <=> trans-3-Chloroacrylic acid. trans-3-Chloroallyl aldehyde + H2O <=> trans-3-Chloroacrylic acid + 2 H+ (R05237, EC 1.2.1.3). Catalysed by aldehyde dehydrogenase (NAD+): G9Q37_08500.
* cis-3-Chloro-2-propene-1-ol <=> cis-3-Chloroallyl aldehyde. cis-3-Chloro-2-propene-1-ol + NAD+ <=> cis-3-Chloroallyl aldehyde + NADH + H+ (R05234, EC 1.1.1.1). Catalysed by S-(hydroxymethyl)glutathione dehydrogenase / alcohol dehydrogenase: G9Q37_15180; alcohol dehydrogenase, propanol-preferring: G9Q37_06485.
* cis-3-Chloroallyl aldehyde <=> cis-3-Chloroacrylic acid. cis-3-Chloroallyl aldehyde + H2O <=> cis-3-Chloroacrylic acid + 2 H+ (R05238, EC 1.2.1.3). Catalysed by aldehyde dehydrogenase (NAD+): G9Q37_08500.
* Benzoylacetyl-CoA <=> Benzoyl-CoA. Benzoylacetyl-CoA + CoA <=> Benzoyl-CoA + Acetyl-CoA (R05506, EC 2.3.1.16). Catalysed by acetyl-CoA acyltransferase: G9Q37_13105.
* 3-(3-Hydroxyphenyl)propanoic acid <=> 3-(2,3-Dihydroxyphenyl)propanoate. 3-(3-Hydroxyphenyl)propanoic acid + Oxygen + NADH + H+ <=> 3-(2,3-Dihydroxyphenyl)propanoate + H2O + NAD+ (R06786, EC 1.14.13.127). Catalysed by 3-(3-hydroxy-phenyl)propionate hydroxylase: G9Q37_06975, G9Q37_11895.
* Phenylpropanoate <=> cis-3-(Carboxy-ethyl)-3,5-cyclo-hexadiene-1,2-diol. Phenylpropanoate + Oxygen + NADH + H+ <=> cis-3-(Carboxy-ethyl)-3,5-cyclo-hexadiene-1,2-diol + NAD+ (R06782, EC 1.14.12.19). Catalysed by 3-phenylpropionate/trans-cinnamate dioxygenase ferredoxin reductase component: G9Q37_15460, G9Q37_15475, G9Q37_17245.
* cis-2-Chloro-4-carboxymethylenebut-2-en-1,4-olide <=> 2-Chloromaleylacetate. cis-2-Chloro-4-carboxymethylenebut-2-en-1,4-olide + H2O <=> 2-Chloromaleylacetate (R05511, EC 3.1.1.45). Catalysed by carboxymethylenebutenolidase: G9Q37_10675, G9Q37_15305, G9Q37_18555.
* trans-4-Carboxymethylenebut-2-en-4-olide <=> 2-Maleylacetate. trans-4-Carboxymethylenebut-2-en-4-olide + H2O <=> 2-Maleylacetate (R06838, EC 3.1.1.45). Catalysed by carboxymethylenebutenolidase: G9Q37_10675, G9Q37_15305, G9Q37_18555.
* 1-Carboxybiuret <=> Urea-1,3-dicarboxylate. 1-Carboxybiuret + H2O <=> Urea-1,3-dicarboxylate + Ammonia (R12333, EC 3.5.1.131). Catalysed by 1-carboxybiuret hydrolase: G9Q37_14570.
* Urea-1-carboxylate <=> CO2. Urea-1-carboxylate + H2O <=> 2 CO2 + 2 Ammonia (R00005, EC 3.5.1.54). Catalysed by allophanate hydrolase: atzF (G9Q37_09040), atzF (G9Q37_14545).
* Biuret <=> Urea-1-carboxylate. Biuret + H2O <=> Urea-1-carboxylate + Ammonia (R05563, EC 3.5.1.84). Catalysed by biuret amidohydrolase: G9Q37_14595, G9Q37_14605.
* Ferulate <=> Feruloyl-CoA. Ferulate + CoA + ATP <=> Feruloyl-CoA + Products of ATP breakdown (R05744, EC 6.2.1.34). Catalysed by trans-feruloyl-CoA synthase: G9Q37_03375, G9Q37_17390.
* (4S,7R)-4-Isopropenyl-7-methyl-2-oxo-oxepanone <=> (3S)-6-Hydroxy-3-isopropenyl-heptanoate. (4S,7R)-4-Isopropenyl-7-methyl-2-oxo-oxepanone + H2O <=> (3S)-6-Hydroxy-3-isopropenyl-heptanoate (R06392, EC 3.1.1.83). Catalysed by epsilon-lactone hydrolase: G9Q37_07250, G9Q37_17260.
* 2,5-Dichloro-carboxymethylenebut-2-en-4-olide <=> 2,5-Dichloro-4-oxohex-2-enedioate. 2,5-Dichloro-carboxymethylenebut-2-en-4-olide + H2O <=> 2,5-Dichloro-4-oxohex-2-enedioate (R06835, EC 3.1.1.45). Catalysed by carboxymethylenebutenolidase: G9Q37_10675, G9Q37_15305, G9Q37_18555.
* 2,5-Dichloro-4-oxohex-2-enedioate <=> 2-Chloro-3-oxoadipate. 2,5-Dichloro-4-oxohex-2-enedioate + 2 NADH + 2 H+ <=> 2-Chloro-3-oxoadipate + Hydrochloric acid + 2 NAD+ (R06848, EC 1.3.1.32). Catalysed by maleylacetate reductase: G9Q37_04845.
* 1-Hydroxymethylnaphthalene <=> 1-Naphthaldehyde. 1-Hydroxymethylnaphthalene + NAD+ <=> 1-Naphthaldehyde + NADH + H+ (R06917, EC 1.1.1.1). Catalysed by S-(hydroxymethyl)glutathione dehydrogenase / alcohol dehydrogenase: G9Q37_15180; alcohol dehydrogenase, propanol-preferring: G9Q37_06485.
* (2-Naphthyl)methanol <=> 2-Naphthaldehyde. (2-Naphthyl)methanol + NAD+ <=> 2-Naphthaldehyde + NADH + H+ (R06927, EC 1.1.1.1). Catalysed by S-(hydroxymethyl)glutathione dehydrogenase / alcohol dehydrogenase: G9Q37_15180; alcohol dehydrogenase, propanol-preferring: G9Q37_06485.
* 2-Phenylacetamide <=> Phenylacetic acid. 2-Phenylacetamide + H2O <=> Phenylacetic acid + Ammonia (R02540, EC 3.5.1.4). Catalysed by amidase: G9Q37_20505.
* (S)-Mandelate <=> alpha-Oxo-benzeneacetic acid. (S)-Mandelate + FMN <=> alpha-Oxo-benzeneacetic acid + Reduced FMN (R07664, EC 1.1.99.31). Catalysed by (S)-mandelate dehydrogenase: G9Q37_10890.
* Benzamide <=> Benzoate. Benzamide + H2O <=> Benzoate + Ammonia (R05590, EC 3.5.1.4). Catalysed by amidase: G9Q37_20505.
* Trinitrotoluene <=> 4-Hydroxylamino-2,6-dinitrotoluene. Trinitrotoluene + 2 NADPH + 2 H+ <=> 4-Hydroxylamino-2,6-dinitrotoluene + 2 NADP+ + H2O (R08014, EC 1.-.-.-). Catalysed by N-ethylmaleimide reductase: G9Q37_06660.
* Trinitrotoluene <=> 4-Hydroxylamino-2,6-dinitrotoluene. Trinitrotoluene + 2 NADH + 2 H+ <=> 4-Hydroxylamino-2,6-dinitrotoluene + 2 NAD+ + H2O (R08017, EC 1.-.-.-). Catalysed by N-ethylmaleimide reductase: G9Q37_06660.
* Trinitrotoluene <=> 2-Hydroxylamino-4,6-dinitrotoluene. Trinitrotoluene + 2 NADH + 2 H+ <=> 2-Hydroxylamino-4,6-dinitrotoluene + 2 NAD+ + H2O (R08042, EC 1.-.-.-). Catalysed by N-ethylmaleimide reductase: G9Q37_06660.
* Links (R)-(+)-Citronellal and Citronellate. (R)-(+)-Citronellal + NAD+ + H2O <=> Citronellate + NADH + H+ (R08087, EC 1.2.1.-). Catalysed by citronellol/citronellal dehydrogenase: G9Q37_12960.
* Citronellyl-CoA <=> Geranoyl-CoA. Citronellyl-CoA + Acceptor <=> Geranoyl-CoA + Reduced acceptor (R08089, EC 1.3.99.-). Catalysed by citronellyl-CoA dehydrogenase: G9Q37_12950.
* Links (S)-(-)-Citronellal and Citronellate. (S)-(-)-Citronellal + NAD+ + H2O <=> Citronellate + NADH + H+ (R08096, EC 1.2.1.-). Catalysed by citronellol/citronellal dehydrogenase: G9Q37_12960.
* 5-Fluoromuconolactone <=> 2-Maleylacetate. 5-Fluoromuconolactone + H2O <=> 2-Maleylacetate + Hydrofluoric acid (R08120, EC 3.1.1.45). Catalysed by carboxymethylenebutenolidase: G9Q37_10675, G9Q37_15305, G9Q37_18555.
* 4-Fluoromuconolactone <=> 2-Maleylacetate. 4-Fluoromuconolactone + H2O <=> 2-Maleylacetate + Hydrofluoric acid (R08121, EC 3.1.1.45). Catalysed by carboxymethylenebutenolidase: G9Q37_10675, G9Q37_15305, G9Q37_18555.
* 2,3,5-Trichlorodienelactone <=> 2,3,5-Trichloromaleylacetate. 2,3,5-Trichlorodienelactone + H2O <=> 2,3,5-Trichloromaleylacetate (R09136, EC 3.1.1.45). Catalysed by carboxymethylenebutenolidase: G9Q37_10675, G9Q37_15305, G9Q37_18555.
* 2,3,5-Trichloromaleylacetate <=> 2,4-Dichloro-3-oxoadipate. 2,3,5-Trichloromaleylacetate + 2 NADH + 2 H+ <=> 2,4-Dichloro-3-oxoadipate + 2 NAD+ + Hydrochloric acid (R09137, EC 1.3.1.32). Catalysed by maleylacetate reductase: G9Q37_04845.
* 2,3,5-Trichloromaleylacetate <=> 2,4-Dichloro-3-oxoadipate. 2,3,5-Trichloromaleylacetate + 2 NADPH + 2 H+ <=> 2,4-Dichloro-3-oxoadipate + 2 NADP+ + Hydrochloric acid (R09138, EC 1.3.1.32). Catalysed by maleylacetate reductase: G9Q37_04845.
* 3-Chloro-2-methyldienelactone <=> 3-Chloro-2-methylmaleylacetate. 3-Chloro-2-methyldienelactone + H2O <=> 3-Chloro-2-methylmaleylacetate (R09220, EC 3.1.1.45). Catalysed by carboxymethylenebutenolidase: G9Q37_10675, G9Q37_15305, G9Q37_18555.
* 2-Chloro-5-methyl-cis-dienelactone <=> 2-Chloro-5-methylmaleylacetate. 2-Chloro-5-methyl-cis-dienelactone + H2O <=> 2-Chloro-5-methylmaleylacetate (R09222, EC 3.1.1.45). Catalysed by carboxymethylenebutenolidase: G9Q37_10675, G9Q37_15305, G9Q37_18555.
* 2-Chloro-5-methylmaleylacetate <=> 5-Methylmaleylacetate. 2-Chloro-5-methylmaleylacetate + NADH + H+ <=> 5-Methylmaleylacetate + NAD+ + Hydrochloric acid (R09223, EC 1.3.1.32). Catalysed by maleylacetate reductase: G9Q37_04845.
* 5-Methylmaleylacetate <=> 2-Methyl-3-oxoadipate. 5-Methylmaleylacetate + NADH + H+ <=> 2-Methyl-3-oxoadipate + NAD+ (R09224, EC 1.3.1.32). Catalysed by maleylacetate reductase: G9Q37_04845.
* 3-O-Methylgallate <=> 2-Pyrone-4,6-dicarboxylate. 3-O-Methylgallate + Oxygen <=> 2-Pyrone-4,6-dicarboxylate + Methanol (R04280, EC 1.13.11.8). Catalysed by protocatechuate 4,5-dioxygenase, alpha chain: ligA; protocatechuate 4,5-dioxygenase, beta chain: G9Q37_09990.
* Gallate <=> (1E)-4-Oxobut-1-ene-1,2,4-tricarboxylate. Gallate + Oxygen <=> (1E)-4-Oxobut-1-ene-1,2,4-tricarboxylate (R09565, EC 1.13.11.8). Catalysed by protocatechuate 4,5-dioxygenase, alpha chain: ligA; protocatechuate 4,5-dioxygenase, beta chain: G9Q37_09990.
* 3-O-Methylgallate <=> 4-Carboxy-2-hydroxy-6-methoxy-6-oxohexa-2,4-dienoate. 3-O-Methylgallate + Oxygen <=> 4-Carboxy-2-hydroxy-6-methoxy-6-oxohexa-2,4-dienoate (R09272, EC 1.13.11.8). Catalysed by protocatechuate 4,5-dioxygenase, alpha chain: ligA; protocatechuate 4,5-dioxygenase, beta chain: G9Q37_09990.
* 3,4-Didehydroadipyl-CoA semialdehyde <=> 3,4-Didehydroadipyl-CoA. 3,4-Didehydroadipyl-CoA semialdehyde + NADP+ + H2O <=> 3,4-Didehydroadipyl-CoA + NADPH + H+ (R09554, EC 1.2.1.77). Catalysed by 3,4-dehydroadipyl-CoA semialdehyde dehydrogenase: G9Q37_21435.
* Links beta-Citronellol and (R)-(+)-Citronellal. beta-Citronellol + NAD+ <=> (R)-(+)-Citronellal + NADH + H+ (R10125, EC 1.1.1.-). Catalysed by citronellol/citronellal dehydrogenase: G9Q37_12960.
* Links (-)-Citronellol and (S)-(-)-Citronellal. (-)-Citronellol + NAD+ <=> (S)-(-)-Citronellal + NADH + H+ (R10126, EC 1.1.1.-). Catalysed by citronellol/citronellal dehydrogenase: G9Q37_12960.
* Methanesulfonic acid <=> Sulfite. Methanesulfonic acid + Reduced FMN + Oxygen <=> FMN + Sulfite + H2O + Formaldehyde (R10206, EC 1.14.14.34, 1.14.14.5). Catalysed by FMN reductase: ssuE (G9Q37_18110); alkanesulfonate monooxygenase: ssuD (G9Q37_18095).
* 2-Furoate <=> 2-Furoyl-CoA. ATP + 2-Furoate + CoA <=> AMP + Diphosphate + 2-Furoyl-CoA (R02986, EC 6.2.1.31). Catalysed by 2-furoate---CoA ligase: G9Q37_00920.
* 2-Furoyl-CoA <=> S-(5-Hydroxy-2-furoyl)-CoA. 2-Furoyl-CoA + Acceptor + H2O <=> S-(5-Hydroxy-2-furoyl)-CoA + Reduced acceptor (R02987, EC 1.3.99.8). Catalysed by 2-furoyl-CoA dehydrogenase large subunit: G9Q37_00905; 2-furoyl-CoA dehydrogenase FAD binding subunit: G9Q37_00910, G9Q37_18270; 2-furoyl-CoA dehydrogenase 2Fe-2S iron sulfur subunit: G9Q37_00915.
* 2-Oxoglutaryl-CoA <=> 2-Oxoglutarate. 2-Oxoglutaryl-CoA + H2O <=> 2-Oxoglutarate + CoA (R10210). Catalysed by 2-oxoglutaroyl-CoA hydrolase: G9Q37_00925.
* Oxamate <=> Ammonia + Oxalate. Oxamate + H2O <=> Oxalate + Ammonia (R11617, EC 3.5.1.126). Catalysed by oxamate amidohydrolase: G9Q37_16325.
* 3,24-Dioxocholest-4-en-26-oyl-CoA <=> 3-Oxochol-4-en-24-oyl-CoA. 3,24-Dioxocholest-4-en-26-oyl-CoA + CoA <=> 3-Oxochol-4-en-24-oyl-CoA + Propanoyl-CoA (R13467, EC 2.3.1.16). Catalysed by acetyl-CoA acyltransferase: G9Q37_13105.
* 3,22-Dioxochol-4-en-24-oyl-CoA <=> 3-Oxopregnene-20-carboxyl-CoA. 3,22-Dioxochol-4-en-24-oyl-CoA + CoA <=> 3-Oxopregnene-20-carboxyl-CoA + Acetyl-CoA (R13471, EC 2.3.1.16). Catalysed by acetyl-CoA acyltransferase: G9Q37_13105.
* 3-[(3aS,4S,5R,7aS)-5-Hydroxy-7a-methyl-1-oxooctahydro-1H-inden-4-yl]-3-oxopropanoyl-CoA <=> (3aS,4S,5R,7aS)-5-Hydroxy-7a-methyl-1-oxooctahydro-1H-indene-4-carboxyl-CoA + Acetyl-CoA. 3-[(3aS,4S,5R,7aS)-5-Hydroxy-7a-methyl-1-oxooctahydro-1H-inden-4-yl]-3-oxopropanoyl-CoA + CoA <=> (3aS,4S,5R,7aS)-5-Hydroxy-7a-methyl-1-oxooctahydro-1H-indene-4-carboxyl-CoA + Acetyl-CoA (R13479, EC 2.3.1.16). Catalysed by acetyl-CoA acyltransferase: G9Q37_13105.
* 9-Carboxy-6-methyl-3,7-dioxononanoyl-CoA <=> 7-Carboxy-4-methyl-5-oxoheptanoyl-CoA. 9-Carboxy-6-methyl-3,7-dioxononanoyl-CoA + CoA <=> 7-Carboxy-4-methyl-5-oxoheptanoyl-CoA + Acetyl-CoA (R13483, EC 2.3.1.16). Catalysed by acetyl-CoA acyltransferase: G9Q37_13105.
* Guanidine <=> Carboxyguanidine. ATP + Guanidine + HCO3- <=> ADP + Orthophosphate + Carboxyguanidine (R13626, EC 6.3.4.26). Catalysed by urea/guanidine carboxylase: uca (G9Q37_09035).

[Other genes on the map]
* G9Q37_05775: 2Fe-2S iron-sulfur cluster binding domain-containing protein [K04755]
* fdx (G9Q37_09095): ISC system 2Fe-2S type ferredoxin [K04755]
* G9Q37_15465: (2Fe-2S)-binding protein [K04755]
* G9Q37_17275: 2Fe-2S iron-sulfur cluster binding domain-containing protein [K04755]

[Modules complete in this genome]
* Pentose phosphate pathway, non-oxidative phase, fructose-6P => ribose-5P (M00007)
* Entner-Doudoroff pathway, glucose-6P => glyceraldehyde-3P + pyruvate (M00008)
* Assimilatory nitrate reduction, nitrate => ammonia (M00531)
* Sulfur oxidation, SOX system, thiosulfate => sulfate (M00595)
* CAM (Crassulacean acid metabolism), dark (M00168)
* Sulfide oxidation, sulfide => sulfur (M00985)

[Related pathways]
* Glycolysis / Gluconeogenesis; Citrate cycle (TCA cycle); Pentose phosphate pathway; Fructose and mannose metabolism; Ascorbate and aldarate metabolism; Purine metabolism; Glycine, serine and threonine metabolism; Lysine biosynthesis; Lysine degradation; Tyrosine metabolism; Phenylalanine metabolism; Chlorocyclohexane and chlorobenzene degradation; Benzoate degradation; Fluorobenzoate degradation; Furfural degradation; Inositol phosphate metabolism; Pyruvate metabolism; Xylene degradation; Toluene degradation; Polycyclic aromatic hydrocarbon degradation; Chloroalkane and chloroalkene degradation; Naphthalene degradation; Aminobenzoate degradation; Glyoxylate and dicarboxylate metabolism; Nitrotoluene degradation; Styrene degradation; Methane metabolism; Carbon fixation in photosynthetic organisms; Vitamin B6 metabolism; Nicotinate and nicotinamide metabolism; Atrazine degradation; Limonene degradation; Pinene, camphor and geraniol degradation; Nitrogen metabolism; Sulfur metabolism; Caprolactam degradation
